Cardiolipin Biosynthesis CL(12:0/18:0/19:0/i-21:0) (SMP0191130)

Organism: Homo sapiens
Category: Metabolite Pathway / Metabolic

Description:
Cardiolipin (CL) is an important component of the inner mitochondrial membrane where it constitutes about 20% of the total lipid composition. It is essential for the optimal function of numerous enzymes that are involved in mitochondrial energy metabolism (Wikipedia). Cardiolipin biosynthesis occurs mainly in the mitochondria, but there also exists an alternative synthesis route for CDP-diacylglycerol that takes place in the endoplasmic reticulum. This second route may supplement this pathway. All membrane-localized enzymes are coloured dark green in the image. First, dihydroxyacetone phosphate (or glycerone phosphate) from glycolysis is used by the cytosolic enzyme glycerol-3-phosphate dehydrogenase [NAD(+)] to synthesize sn-glycerol 3-phosphate. Second, the mitochondrial outer membrane enzyme glycerol-3-phosphate acyltransferase esterifies an acyl-group to the sn-1 position of sn-glycerol 3-phosphate to form 1-acyl-sn-glycerol 3-phosphate (lysophosphatidic acid or LPA). Third, the enzyme 1-acyl-sn-glycerol-3-phosphate acyltransferase converts LPA into phosphatidic acid (PA or 1,2-diacyl-sn-glycerol 3-phosphate) by esterifying an acyl-group to the sn-2 position of the glycerol backbone. PA is then transferred to the inner mitochondrial membrane to continue cardiolipin synthesis. Fourth, magnesium-dependent phosphatidate cytidylyltransferase catalyzes the conversion of PA into CDP-diacylglycerol. Fifth, CDP-diacylglycerol--glycerol-3-phosphate 3-phosphatidyltransferase synthesizes phosphatidylglycerophosphate (PGP). Sixth, phosphatidylglycerophosphatase and protein-tyrosine phosphatase dephosphorylates PGP to form phosphatidylglycerol (PG). Last, cardiolipin synthase catalyzes the synthesis of cardiolipin by transferring a phosphatidyl group from a second CDP-diacylglycerol to PG. It requires a divalent metal cation cofactor.

References:
PMID 16678169, PMID 21173190, PMID 22409430, PMID 16460752, PMID 24549054, PMID 7772607, PMID 14702039, PMID 17974005